One subsystem of Path2Models BMID000000140974, a genome-scale metabolic model of Nitrosomonas eutropha (strain C91): 2 reactions and 1 gene.
The model assigns no subsystems; reactions are grouped by the KEGG pathway of their KEGG reaction, so a group may be only a fragment of its pathway. Arrows are two-way because the pipeline did not curate directions.

reaction | equation | compartment | EC | gene rule | PMID
3-methylcrotonyl-CoA:acetyl-CoA C-acyltransferase | CoA + 5-methyl-3-oxo-4-hexenoyl-CoA ⇌ acetyl-CoA(4-) + 3-methylbut-2-enoyl-CoA | intracellular | 2.3.1.16 | Neut_0725 | -
7-methyl-3-oxo-6-octenoyl-CoA:acetyl-CoA C-acyltransferase | CoA + 7-methyl-3-oxooct-6-enoyl-CoA OK ⇌ acetyl-CoA(4-) + 5-methylhex-4-enoyl-CoA | intracellular | 2.3.1.-, 2.3.1.16 | Neut_0725 | -

Subsystem: Geraniol degradation